iABA974 (AzizBenA/iABA974_SoF1_GEM): Nucleotide Salvage Pathway
Organism: an organism or community that the file does not name
82 reactions and 53 genes.
The model file names no subsystems; reactions are grouped by the subsystem or pathway that their identifiers have in BiGG, VMH, KEGG or MetaCyc, so a group may be only a fragment of its pathway.

reaction | equation | compartment | EC | gene rule | PMID
Adenylate kinase | AMP + ATP ⇌ 2 ADP | cytosol | 2.7.4.3 | AAFOLC_13950 | -
Adentylate kinase (GTP) | AMP + GTP ⇌ ADP + GDP | cytosol | 2.7.4.10, 2.7.4.4 | AAFOLC_13950 | -
Adenylate cyclase | ATP → CAMP + Diphosphate | cytosol | 4.6.1.1 | AAFOLC_03395 | -
3',5'-cyclic-nucleotide phosphodiesterase | CAMP + H2O → AMP + H+ | cytosol | 3.1.4.17, 3.1.4.53 | AAFOLC_13450 or AAFOLC_16165 | -
ADPribose diphosphatase | ADPribose + H2O → AMP + 2 H+ + Alpha-D-Ribose 5-phosphate | cytosol | 3.6.1.13 | AAFOLC_03560 | -
Adenine phosphoribosyltransferase | Adenine + 5-Phospho-alpha-D-ribose 1-diphosphate → AMP + Diphosphate | cytosol | 2.4.2.7, 2.4.2.8 | AAFOLC_06475 | -
ATP amine hydrolysis (spontaneous) | ATP + H2O + H+ → ITP + Ammonium | cytosol | 3.5.4.17, 3.5.4.18 | none (spontaneous) | -
Adentylate kinase (ITP) | AMP + ITP ⇌ ADP + IDP | cytosol | - | AAFOLC_13950 | -
Nucleoside triphosphate pyrophosphorylase (itp) | H2O + ITP → H+ + IMP + Diphosphate | cytosol | 3.6.1.-, 3.6.1.8, 3.6.1.9 | AAFOLC_19445 | -
Cytosine deaminase | Cytosine + H2O + H+ → Ammonium + Uracil | cytosol | 3.5.4.1 | AAFOLC_06610 or AAFOLC_11035 | -
Cytidylate kinase (CMP) | ATP + CMP ⇌ ADP + CDP | cytosol | 2.7.4.14, 2.7.4.25 | AAFOLC_19255 | -
Nucleoside-diphosphate kinase (ATP:CDP) | ATP + CDP ⇌ ADP + CTP | cytosol | 2.7.4.6 | AAFOLC_01350 or AAFOLC_13950 | -
Nucleoside-triphosphatase (CTP) | CTP + H2O → CDP + H+ + Phosphate | cytosol | 3.6.1.15, 3.6.1.5 | AAFOLC_19450 | -
Ribonucleoside-diphosphate reductase (CDP) | CDP + Reduced thioredoxin → DCDP + H2O + Oxidized thioredoxin | cytosol | 1.17.4.1 | AAFOLC_05110 or AAFOLC_06860 or AAFOLC_17425 or AAFOLC_18240 | -
Cytidylate kinase (dCMP) | ATP + DCMP ⇌ ADP + DCDP | cytosol | 2.7.4.13, 2.7.4.14, 2.7.4.25 | AAFOLC_19255 | -
Nucleoside-diphosphate kinase (ATP:dCDP) | ATP + DCDP ⇌ ADP + DCTP | cytosol | 2.7.4.6 | AAFOLC_01350 or AAFOLC_13950 | -
Nucleoside triphosphate pyrophosphorylase (dctp) | DCTP + H2O → DCMP + H+ + Diphosphate | cytosol | 3.6.1.12, 3.6.1.65, 3.6.1.9 | AAFOLC_14895 | -
5'-nucleotidase (dCMP) | DCMP + H2O → Deoxycytidine + Phosphate | cytosol | 3.1.3.5, 3.1.3.89 | AAFOLC_07175 | -
Ribonucleoside-diphosphate reductase (CDP) (glutaredoxin) | CDP + Glutaredoxin (reduced) → DCDP + Glutaredoxin (oxidized) + H2O | cytosol | - | AAFOLC_14475 | -
Nucleoside triphosphate pyrophosphorylase (ctp) | CTP + H2O → CMP + H+ + Diphosphate | cytosol | 3.6.1.65, 3.6.1.8, 3.6.1.9 | AAFOLC_14895 | -
Ribonucleoside-triphosphate reductase (CTP) (flavodoxin) | CTP + Flavodoxin (reduced) - obsolete → DCTP + Flavodoxin (oxidized) - obsolete + H2O | cytosol | - | AAFOLC_09730 | -
Diguanylate cyclase | 2 GTP → Cyclic diguanosine monophosphate + 2 Diphosphate | cytosol | - | AAFOLC_02905 or AAFOLC_03405 or AAFOLC_05800 or AAFOLC_06095 or AAFOLC_07285 or AAFOLC_10110 or AAFOLC_10945 or AAFOLC_13510 or AAFOLC_16165 or AAFOLC_17315 or AAFOLC_18215 or AAFOLC_21900 | -
GTP amine hydrolysis (spontaneous) | GTP + H2O + H+ → Ammonium + XTP | cytosol | - | none (spontaneous) | -
Nucleoside triphosphate pyrophosphorylase (xtp) | H2O + XTP → H+ + Diphosphate + Xanthosine 5'-phosphate | cytosol | 3.6.1.-, 3.6.1.66 | AAFOLC_19445 | -
5'-nucleotidase (XMP) | H2O + Xanthosine 5'-phosphate → Phosphate + Xanthosine | cytosol | 3.1.3.5 | AAFOLC_07175 | -
Xanthosine hydrolase | H2O + Xanthosine → D-Ribose + Xanthine | cytosol | 3.2.2.1 | - | -
Xanthine dehydrogenase | H2O + Nicotinamide adenine dinucleotide + Xanthine → H+ + Nicotinamide adenine dinucleotide - reduced + Urate | cytosol | 1.17.1.4 | AAFOLC_09060 or AAFOLC_10410 or AAFOLC_18065 or AAFOLC_19775 | -
Guanylate cyclase | GTP → 3',5'-Cyclic GMP + Diphosphate | cytosol | 4.6.1.1, 4.6.1.2 | AAFOLC_00055 or AAFOLC_03395 or AAFOLC_18215 or AAFOLC_20575 or AAFOLC_21900 | -
3',5'-cyclic-nucleotide phosphodiesterase | 3',5'-Cyclic GMP + H2O → GMP + H+ | cytosol | 3.1.4.17, 3.1.4.35 | AAFOLC_07590 or AAFOLC_13450 or AAFOLC_14155 | -
Guanylate kinase (GMP:ATP) | ATP + GMP ⇌ ADP + GDP | cytosol | 2.7.4.8 | AAFOLC_04925 | -
5'-nucleotidase (GMP) | GMP + H2O → Guanosine + Phosphate | cytosol | 3.1.3.5 | AAFOLC_07175 | -
Guanosine kinase | ATP + Guanosine → ADP + GMP + H+ | cytosol | 2.7.1.73 | - | -
Guanine phosphoribosyltransferase | Guanine + 5-Phospho-alpha-D-ribose 1-diphosphate → GMP + Diphosphate | cytosol | 2.4.2.22, 2.4.2.7, 2.4.2.8 | AAFOLC_03905 | -
Linear diguanylate phosphodiesterase | 5-Phosphoguanylyl(3->5)guanosine + H2O → 2 GMP + H+ | cytosol | - | - | -
Nucleoside-diphosphate kinase (ATP:GDP) | ATP + GDP ⇌ ADP + GTP | cytosol | 2.7.4.6 | AAFOLC_01350 or AAFOLC_13950 | -
Nucleoside-diphosphate kinase (ATP:UDP) | ATP + UDP ⇌ ADP + UTP | cytosol | 2.7.4.6 | AAFOLC_01350 or AAFOLC_13950 | -
Nucleoside triphosphate pyrophosphorylase (utp) | H2O + UTP → H+ + Diphosphate + UMP | cytosol | 3.6.1.8, 3.6.1.9 | AAFOLC_09865 or AAFOLC_14895 | -
5'-nucleotidase (UMP) | H2O + UMP → Phosphate + Uridine | cytosol | 3.1.3.5 | AAFOLC_07175 | -
UMP kinase | ATP + UMP ⇌ ADP + UDP | cytosol | 2.7.4.14, 2.7.4.22, 2.7.4.4 | AAFOLC_15805 or AAFOLC_19255 | -
Ribonucleoside-triphosphate reductase (UTP) (flavodoxin) | Flavodoxin (reduced) - obsolete + UTP → DUTP + Flavodoxin (oxidized) - obsolete + H2O | cytosol | - | AAFOLC_09730 | -
DUTP diphosphatase | DUTP + H2O → DUMP + H+ + Diphosphate | cytosol | 3.6.1.-, 3.6.1.23, 3.6.1.9 | AAFOLC_21325 | -
5'-nucleotidase (dUMP) | DUMP + H2O → Deoxyuridine + Phosphate | cytosol | 3.1.3.5, 3.1.3.89 | AAFOLC_07175 | -
Thymidylate synthase | DUMP + 5,10-Methylenetetrahydrofolate → 7,8-Dihydrofolate + DTMP | cytosol | 2.1.1.45 | AAFOLC_13715 | -
DTMP kinase | ATP + DTMP ⇌ ADP + DTDP | cytosol | 2.7.4.12, 2.7.4.13, 2.7.4.9 | AAFOLC_15380 | -
Nucleoside-diphosphate kinase (ATP:dTDP) | ATP + DTDP ⇌ ADP + DTTP | cytosol | 2.7.4.6 | AAFOLC_01350 or AAFOLC_13950 | -
Nucleoside triphosphate pyrophosphorylase (dttp) | DTTP + H2O → DTMP + H+ + Diphosphate | cytosol | 3.6.1.19, 3.6.1.9 | AAFOLC_09865 or AAFOLC_14895 | -
5'-nucleotidase (dTMP) | DTMP + H2O → Phosphate + Thymidine | cytosol | 3.1.3.35, 3.1.3.5, 3.1.3.89 | AAFOLC_07175 | -
Thymidine kinase (ATP:thymidine) | ATP + Thymidine → ADP + DTMP + H+ | cytosol | 2.7.1.145, 2.7.1.21 | - | -
Uridylate kinase (dUMP) | ATP + DUMP ⇌ ADP + DUDP | cytosol | 2.7.4.13, 2.7.4.4, 2.7.4.9 | AAFOLC_15805 or AAFOLC_19255 | -
Nucleoside-diphosphate kinase (ATP:dUDP) | ATP + DUDP ⇌ ADP + DUTP | cytosol | 2.7.4.6 | AAFOLC_01350 or AAFOLC_13950 | -
Nicotinate-nucleotide adenylyltransferase | ATP + H+ + Nicotinate D-ribonucleotide ⇌ Deamino-NAD+ + Diphosphate | cytosol | 2.7.7.1, 2.7.7.18 | - | -
5'-nucleotidase (CMP) | CMP + H2O → Cytidine + Phosphate | cytosol | 3.1.3.5, 3.1.3.91 | AAFOLC_07175 | -
5'-nucleotidase (AMP) | AMP + H2O → Adenosine + Phosphate | cytosol | 3.1.3.5 | AAFOLC_07175 | -
Adenosine deaminase | Adenosine + H2O + H+ → Inosine + Ammonium | cytosol | 3.5.4.4 | AAFOLC_06610 | -
Inosine hydrolase | H2O + Inosine → Hypoxanthine + D-Ribose | cytosol | 3.2.2.1, 3.2.2.2, 3.2.2.8 | - | -
Hypoxanthine dehydrogenase | H2O + Hypoxanthine + Nicotinamide adenine dinucleotide → H+ + Nicotinamide adenine dinucleotide - reduced + Xanthine | cytosol | 1.17.1.4 | AAFOLC_09060 or AAFOLC_18065 or AAFOLC_19775 | -
Hypoxanthine phosphoribosyltransferase (Hypoxanthine) | Hypoxanthine + 5-Phospho-alpha-D-ribose 1-diphosphate → IMP + Diphosphate | cytosol | 2.4.2.8 | AAFOLC_03905 | -
Purine-nucleoside phosphorylase (Deoxyinosine) | Deoxyinosine + Phosphate ⇌ 2-Deoxy-D-ribose 1-phosphate + Hypoxanthine | cytosol | 2.4.2.1, 2.4.2.4 | - | -
Adenosine kinase | Adenosine + ATP → ADP + AMP + H+ | cytosol | 2.7.1.20, 2.7.1.74 | AAFOLC_13950 | -
Nucleoside-triphosphatase (GTP) | GTP + H2O → GDP + H+ + Phosphate | cytosol | 3.6.1.15, 3.6.1.5, 3.6.5.1, 3.6.5.2, 3.6.5.3, 3.6.5.4, 3.6.5.5, 3.6.5.6 | AAFOLC_02555 or AAFOLC_08995 or AAFOLC_10990 or AAFOLC_13830 or AAFOLC_15030 or (AAFOLC_13830 and AAFOLC_13835 and AAFOLC_19445) | -
Nucleoside triphosphate pyrophosphorylase (gtp) | GTP + H2O → GMP + H+ + Diphosphate | cytosol | 3.6.1.-, 3.6.1.8, 3.6.1.9 | AAFOLC_14895 | -
Nucleoside triphosphate pyrophosphorylase (atp) | ATP + H2O → AMP + H+ + Diphosphate | cytosol | 3.6.1.8, 3.6.1.9 | AAFOLC_14895 | -
Ribonucleoside-diphosphate reductase (ADP) | ADP + Reduced thioredoxin → DADP + H2O + Oxidized thioredoxin | cytosol | 1.17.4.1 | AAFOLC_05110 or AAFOLC_06860 or AAFOLC_17425 or AAFOLC_18240 | -
Deoxyadenylate kinase | ATP + DAMP ⇌ ADP + DADP | cytosol | 2.7.4.11, 2.7.4.13, 2.7.4.3 | AAFOLC_13950 | -
Nucleoside-diphosphate kinase (ATP:dADP) | ATP + DADP ⇌ ADP + DATP | cytosol | 2.7.4.6 | AAFOLC_01350 or AAFOLC_13950 | -
DATP amine hydrolysis (spontaneous) | DATP + H2O + H+ → DITP(4-) + Ammonium | cytosol | - | none (spontaneous) | -
Nucleoside triphosphate pyrophosphorylase (ditp) | DITP(4-) + H2O → DIMP C10H12N4O7P + H+ + Diphosphate | cytosol | 3.6.1.-, 3.6.1.66 | AAFOLC_19445 | -
5'-nucleotidase (dIMP) | DIMP C10H12N4O7P + H2O → Deoxyinosine + Phosphate | cytosol | - | - | -
Nucleoside triphosphate pyrophosphorylase (datp) | DATP + H2O → DAMP + H+ + Diphosphate | cytosol | 3.6.1.19, 3.6.1.9 | AAFOLC_14895 | -
5'-nucleotidase (dAMP) | DAMP + H2O → Deoxyadenosine + Phosphate | cytosol | 3.1.3.5, 3.1.3.89 | AAFOLC_07175 | -
Ribonucleoside-diphosphate reductase (ADP) (glutaredoxin) | ADP + Glutaredoxin (reduced) → DADP + Glutaredoxin (oxidized) + H2O | cytosol | - | AAFOLC_14475 | -
Ribonucleoside-diphosphate reductase (GDP) | GDP + Reduced thioredoxin → DGDP + H2O + Oxidized thioredoxin | cytosol | 1.17.4.1 | AAFOLC_05110 or AAFOLC_06860 or AAFOLC_17425 or AAFOLC_18240 | -
Deoxyguanylate kinase (dGMP:ATP) | ATP + DGMP ⇌ ADP + DGDP | cytosol | 2.7.4.12, 2.7.4.13, 2.7.4.8 | AAFOLC_04925 | -
Nucleoside-diphosphate kinase (ATP:dGDP) | ATP + DGDP ⇌ ADP + DGTP | cytosol | 2.7.4.6 | AAFOLC_01350 or AAFOLC_13950 | -
Nucleoside triphosphate pyrophosphorylase (dgtp) | DGTP + H2O → DGMP + H+ + Diphosphate | cytosol | 3.6.1.-, 3.6.1.19, 3.6.1.9 | AAFOLC_14895 | -
5'-nucleotidase (dGMP) | DGMP + H2O → Deoxyguanosine + Phosphate | cytosol | 3.1.3.5, 3.1.3.89 | AAFOLC_07175 | -
Nucleoside triphosphate tripolyhydrolase | DGTP + H2O → Deoxyguanosine + Inorganic triphosphate | cytosol | 3.1.5.1 | AAFOLC_14230 | -
Ribonucleoside-diphosphate reductase (GDP) (glutaredoxin) | GDP + Glutaredoxin (reduced) → DGDP + Glutaredoxin (oxidized) + H2O | cytosol | - | AAFOLC_14475 | -
Ribonucleoside-diphosphate reductase (UDP) | Reduced thioredoxin + UDP → DUDP + H2O + Oxidized thioredoxin | cytosol | 1.17.4.1 | AAFOLC_05110 or AAFOLC_06860 or AAFOLC_17425 or AAFOLC_18240 | -
Ribonucleoside-diphosphate reductase (UDP) (glutaredoxin) | Glutaredoxin (reduced) + UDP → DUDP + Glutaredoxin (oxidized) + H2O | cytosol | - | AAFOLC_14475 | -
Ribonucleoside-triphosphate reductase (ATP) (flavodoxin) | ATP + Flavodoxin (reduced) - obsolete → DATP + Flavodoxin (oxidized) - obsolete + H2O | cytosol | - | AAFOLC_09730 | -
Ribonucleoside-triphosphate reductase (GTP) (flavodoxin) | Flavodoxin (reduced) - obsolete + GTP → DGTP + Flavodoxin (oxidized) - obsolete + H2O | cytosol | - | AAFOLC_09730 | -